Pathway: Fatty acid metabolism - Hoskinsella hominis
KEGG pathway ehn01212
Organism: Hoskinsella hominis (Prokaryotes > Bacteria > other Bacillota > Hoskinsella)
The steps and any description are KEGG's general ones. This genome's genes are matched to them by orthology.
Class: Pathway map

Fatty acid biosynthesis, elongation (module M00083, complete in this genome)
1. Acetyl-[acyl-carrier protein] + Malonyl-[acyl-carrier protein] => Acetoacetyl-[acp]. Acetyl-[acyl-carrier protein] + Malonyl-[acyl-carrier protein] <=> Acetoacetyl-[acp] + CO2 + Acyl-carrier protein (R04355, EC 2.3.1.179). Catalysed by 3-oxoacyl-[acyl-carrier-protein] synthase II: fabF (H9Q80_13145).
2. Acetoacetyl-[acp] => (3R)-3-Hydroxybutanoyl-[acyl-carrier protein]. (3R)-3-Hydroxybutanoyl-[acyl-carrier protein] + NADP+ <=> Acetoacetyl-[acp] + NADPH + H+ (R04533, EC 1.1.1.100). Catalysed by 3-oxoacyl-[acyl-carrier protein] reductase: fabG (H9Q80_13140).
3. (3R)-3-Hydroxybutanoyl-[acyl-carrier protein] => But-2-enoyl-[acyl-carrier protein]. (3R)-3-Hydroxybutanoyl-[acyl-carrier protein] <=> But-2-enoyl-[acyl-carrier protein] + H2O (R04428, EC 4.2.1.59). Catalysed by 3-hydroxyacyl-[acyl-carrier-protein] dehydratase: fabZ (H9Q80_13150).
4. But-2-enoyl-[acyl-carrier protein] => Butyryl-[acp]. Butyryl-[acp] + NAD+ <=> But-2-enoyl-[acyl-carrier protein] + NADH + H+ (R04429, EC 1.3.1.9). Catalysed by enoyl-[acyl-carrier protein] reductase II: H9Q80_13125.
5. Butyryl-[acp] + Malonyl-[acyl-carrier protein] => 3-Oxohexanoyl-[acp]. Butyryl-[acp] + Malonyl-[acyl-carrier protein] <=> 3-Oxohexanoyl-[acp] + CO2 + Acyl-carrier protein (R04952, EC 2.3.1.179). Catalysed by 3-oxoacyl-[acyl-carrier-protein] synthase II: fabF.
6. 3-Oxohexanoyl-[acp] => (3R)-3-Hydroxyhexanoyl-[acyl-carrier protein]. (3R)-3-Hydroxyhexanoyl-[acyl-carrier protein] + NADP+ <=> 3-Oxohexanoyl-[acp] + NADPH + H+ (R04953, EC 1.1.1.100). Catalysed by 3-oxoacyl-[acyl-carrier protein] reductase: fabG.
7. (3R)-3-Hydroxyhexanoyl-[acyl-carrier protein] => trans-Hex-2-enoyl-[acp]. (3R)-3-Hydroxyhexanoyl-[acyl-carrier protein] <=> trans-Hex-2-enoyl-[acp] + H2O (R04954, EC 4.2.1.59). Catalysed by 3-hydroxyacyl-[acyl-carrier-protein] dehydratase: fabZ.
8. trans-Hex-2-enoyl-[acp] => Hexanoyl-[acp]. Hexanoyl-[acp] + NAD+ <=> trans-Hex-2-enoyl-[acp] + NADH + H+ (R04955, EC 1.3.1.9). Catalysed by enoyl-[acyl-carrier protein] reductase II: H9Q80_13125.
9. Hexanoyl-[acp] + Malonyl-[acyl-carrier protein] => 3-Oxooctanoyl-[acp]. Hexanoyl-[acp] + Malonyl-[acyl-carrier protein] <=> 3-Oxooctanoyl-[acp] + CO2 + Acyl-carrier protein (R04957, EC 2.3.1.179). Catalysed by 3-oxoacyl-[acyl-carrier-protein] synthase II: fabF.
10. 3-Oxooctanoyl-[acp] => (3R)-3-Hydroxyoctanoyl-[acyl-carrier protein]. (3R)-3-Hydroxyoctanoyl-[acyl-carrier protein] + NADP+ <=> 3-Oxooctanoyl-[acp] + NADPH + H+ (R04536, EC 1.1.1.100). Catalysed by 3-oxoacyl-[acyl-carrier protein] reductase: fabG.
11. (3R)-3-Hydroxyoctanoyl-[acyl-carrier protein] => trans-Oct-2-enoyl-[acp]. (3R)-3-Hydroxyoctanoyl-[acyl-carrier protein] <=> trans-Oct-2-enoyl-[acp] + H2O (R04537, EC 4.2.1.59). Catalysed by 3-hydroxyacyl-[acyl-carrier-protein] dehydratase: fabZ.
12. trans-Oct-2-enoyl-[acp] => Octanoyl-[acp]. Octanoyl-[acp] + NAD+ <=> trans-Oct-2-enoyl-[acp] + NADH + H+ (R04958, EC 1.3.1.9). Catalysed by enoyl-[acyl-carrier protein] reductase II: H9Q80_13125.
13. Octanoyl-[acp] + Malonyl-[acyl-carrier protein] => 3-Oxodecanoyl-[acp]. Octanoyl-[acp] + Malonyl-[acyl-carrier protein] <=> 3-Oxodecanoyl-[acp] + CO2 + Acyl-carrier protein (R04960, EC 2.3.1.179). Catalysed by 3-oxoacyl-[acyl-carrier-protein] synthase II: fabF.
14. 3-Oxodecanoyl-[acp] => (3R)-3-Hydroxydecanoyl-[acyl-carrier protein]. (3R)-3-Hydroxydecanoyl-[acyl-carrier protein] + NADP+ <=> 3-Oxodecanoyl-[acp] + NADPH (R04534, EC 1.1.1.100). Catalysed by 3-oxoacyl-[acyl-carrier protein] reductase: fabG.
15. (3R)-3-Hydroxydecanoyl-[acyl-carrier protein] => trans-Dec-2-enoyl-[acp]. (3R)-3-Hydroxydecanoyl-[acyl-carrier protein] <=> trans-Dec-2-enoyl-[acp] + H2O (R04535, EC 4.2.1.59). Catalysed by 3-hydroxyacyl-[acyl-carrier-protein] dehydratase: fabZ.
16. trans-Dec-2-enoyl-[acp] => Decanoyl-[acp]. Decanoyl-[acp] + NAD+ <=> trans-Dec-2-enoyl-[acp] + NADH + H+ (R04961, EC 1.3.1.9). Catalysed by enoyl-[acyl-carrier protein] reductase II: H9Q80_13125.
17. Decanoyl-[acp] + Malonyl-[acyl-carrier protein] => 3-Oxododecanoyl-[acp]. Decanoyl-[acp] + Malonyl-[acyl-carrier protein] <=> 3-Oxododecanoyl-[acp] + CO2 + Acyl-carrier protein (R04963, EC 2.3.1.179). Catalysed by 3-oxoacyl-[acyl-carrier-protein] synthase II: fabF.
18. 3-Oxododecanoyl-[acp] => (3R)-3-Hydroxydodecanoyl-[acyl-carrier protein]. (3R)-3-Hydroxydodecanoyl-[acyl-carrier protein] + NADP+ <=> 3-Oxododecanoyl-[acp] + NADPH + H+ (R04964, EC 1.1.1.100). Catalysed by 3-oxoacyl-[acyl-carrier protein] reductase: fabG.
19. (3R)-3-Hydroxydodecanoyl-[acyl-carrier protein] => trans-Dodec-2-enoyl-[acp]. (3R)-3-Hydroxydodecanoyl-[acyl-carrier protein] <=> trans-Dodec-2-enoyl-[acp] + H2O (R04965, EC 4.2.1.59). Catalysed by 3-hydroxyacyl-[acyl-carrier-protein] dehydratase: fabZ.
20. trans-Dodec-2-enoyl-[acp] => Dodecanoyl-[acyl-carrier protein]. Dodecanoyl-[acyl-carrier protein] + NAD+ <=> trans-Dodec-2-enoyl-[acp] + NADH + H+ (R04724, EC 1.3.1.9). Catalysed by enoyl-[acyl-carrier protein] reductase II: H9Q80_13125.
21. Dodecanoyl-[acyl-carrier protein] + Malonyl-[acyl-carrier protein] => 3-Oxotetradecanoyl-[acp]. Dodecanoyl-[acyl-carrier protein] + Malonyl-[acyl-carrier protein] <=> 3-Oxotetradecanoyl-[acp] + CO2 + Acyl-carrier protein (R04726, EC 2.3.1.179). Catalysed by 3-oxoacyl-[acyl-carrier-protein] synthase II: fabF.
22. 3-Oxotetradecanoyl-[acp] => (3R)-3-Hydroxytetradecanoyl-[acyl-carrier protein]. (3R)-3-Hydroxytetradecanoyl-[acyl-carrier protein] + NADP+ <=> 3-Oxotetradecanoyl-[acp] + NADPH + H+ (R04566, EC 1.1.1.100). Catalysed by 3-oxoacyl-[acyl-carrier protein] reductase: fabG.
23. (3R)-3-Hydroxytetradecanoyl-[acyl-carrier protein] => trans-Tetradec-2-enoyl-[acp]. (3R)-3-Hydroxytetradecanoyl-[acyl-carrier protein] <=> trans-Tetradec-2-enoyl-[acp] + H2O (R04568, EC 4.2.1.59). Catalysed by 3-hydroxyacyl-[acyl-carrier-protein] dehydratase: fabZ.
24. trans-Tetradec-2-enoyl-[acp] => Tetradecanoyl-[acp]. Tetradecanoyl-[acp] + NAD+ <=> trans-Tetradec-2-enoyl-[acp] + NADH + H+ (R04966, EC 1.3.1.9). Catalysed by enoyl-[acyl-carrier protein] reductase II: H9Q80_13125.
25. Tetradecanoyl-[acp] + Malonyl-[acyl-carrier protein] => 3-Oxohexadecanoyl-[acp]. Tetradecanoyl-[acp] + Malonyl-[acyl-carrier protein] <=> 3-Oxohexadecanoyl-[acp] + CO2 + Acyl-carrier protein (R04968, EC 2.3.1.179). Catalysed by 3-oxoacyl-[acyl-carrier-protein] synthase II: fabF.
26. 3-Oxohexadecanoyl-[acp] => (3R)-3-Hydroxypalmitoyl-[acyl-carrier protein]. (3R)-3-Hydroxypalmitoyl-[acyl-carrier protein] + NADP+ <=> 3-Oxohexadecanoyl-[acp] + NADPH + H+ (R04543, EC 1.1.1.100). Catalysed by 3-oxoacyl-[acyl-carrier protein] reductase: fabG.
27. (3R)-3-Hydroxypalmitoyl-[acyl-carrier protein] => trans-Hexadec-2-enoyl-[acp]. (3R)-3-Hydroxypalmitoyl-[acyl-carrier protein] <=> trans-Hexadec-2-enoyl-[acp] + H2O (R04544, EC 4.2.1.59). Catalysed by 3-hydroxyacyl-[acyl-carrier-protein] dehydratase: fabZ.
28. trans-Hexadec-2-enoyl-[acp] => Hexadecanoyl-[acp]. Hexadecanoyl-[acp] + NAD+ <=> trans-Hexadec-2-enoyl-[acp] + NADH + H+ (R04969, EC 1.3.1.9). Catalysed by enoyl-[acyl-carrier protein] reductase II: H9Q80_13125.

Fatty acid biosynthesis, initiation (module M00082, complete in this genome)
1. Acetyl-CoA => Malonyl-CoA. ATP + Acetyl-CoA + HCO3- <=> ADP + Orthophosphate + Malonyl-CoA (R00742, EC 6.4.1.2). Catalysed by acetyl-CoA carboxylase, biotin carboxylase subunit: accC (H9Q80_13105); acetyl-CoA carboxylase carboxyl transferase subunit alpha: H9Q80_13115; acetyl-CoA carboxylase carboxyl transferase subunit beta: H9Q80_13110; acetyl-CoA carboxylase biotin carboxyl carrier protein: H9Q80_13100.
2. Malonyl-CoA => Malonyl-[acyl-carrier protein]. Malonyl-CoA + Acyl-carrier protein <=> CoA + Malonyl-[acyl-carrier protein] (R01626, EC 2.3.1.39). Catalysed by [acyl-carrier-protein] S-malonyltransferase: fabD (H9Q80_13135).
3. From the substrate of step 1: Acetyl-CoA => Acetyl-[acyl-carrier protein]. Reaction R01624. No gene is listed for this step.
4. Acetyl-[acyl-carrier protein] + Malonyl-[acyl-carrier protein] => Acetoacetyl-[acp]. Reaction R04355 (fabF), as in step 1 of module M00083.
- Alternative to steps 3-4: Acetyl-CoA + Malonyl-[acyl-carrier protein] => Acetoacetyl-[acp]. Acetyl-CoA + Malonyl-[acyl-carrier protein] <=> Acetoacetyl-[acp] + CoA + CO2 (R10707, EC 2.3.1.180). Catalysed by 3-oxoacyl-[acyl-carrier-protein] synthase III: H9Q80_13120.

Further reactions
- Hexanoyl-CoA => trans-Hex-2-enoyl-CoA. Hexanoyl-CoA + FAD <=> trans-Hex-2-enoyl-CoA + FADH2 (R04751, EC 1.3.8.1). Catalysed by butyryl-CoA dehydrogenase: H9Q80_17960.
- 3-Oxohexanoyl-CoA <=> Butanoyl-CoA + Acetyl-CoA. Acetyl-CoA + Butanoyl-CoA <=> CoA + 3-Oxohexanoyl-CoA (R01177, EC 2.3.1.9). Catalysed by acetyl-CoA C-acetyltransferase: H9Q80_17965.
- Butanoyl-CoA <=> Crotonoyl-CoA. Butanoyl-CoA + FAD <=> FADH2 + Crotonoyl-CoA (R01175, EC 1.3.8.1). Catalysed by butyryl-CoA dehydrogenase: H9Q80_17960.
- Acetoacetyl-CoA <=> Acetyl-CoA. 2 Acetyl-CoA <=> CoA + Acetoacetyl-CoA (R00238, EC 2.3.1.9). Catalysed by acetyl-CoA C-acetyltransferase: H9Q80_17965.
- Hexadecanoyl-[acp] => 3-Oxostearoyl-[acp]. Hexadecanoyl-[acp] + Malonyl-[acyl-carrier protein] <=> 3-Oxostearoyl-[acp] + Acyl-carrier protein + CO2 (R07762, EC 2.3.1.179). Catalysed by 3-oxoacyl-[acyl-carrier-protein] synthase II: fabF.
- 3-Oxostearoyl-[acp] => (3R)-3-Hydroxyoctadecanoyl-[acyl-carrier protein]. 3-Oxostearoyl-[acp] + NADPH + H+ <=> (3R)-3-Hydroxyoctadecanoyl-[acyl-carrier protein] + NADP+ (R07763, EC 1.1.1.100). Catalysed by 3-oxoacyl-[acyl-carrier protein] reductase: fabG.
- (3R)-3-Hydroxyoctadecanoyl-[acyl-carrier protein] => (2E)-Octadecenoyl-[acp]. (3R)-3-Hydroxyoctadecanoyl-[acyl-carrier protein] <=> (2E)-Octadecenoyl-[acp] + H2O (R07764, EC 2.3.1.-, 4.2.1.-). Catalysed by 3-hydroxyacyl-[acyl-carrier-protein] dehydratase: fabZ.
- (2E)-Octadecenoyl-[acp] => Octadecanoyl-[acyl-carrier protein]. (2E)-Octadecenoyl-[acp] + NADH + H+ <=> Octadecanoyl-[acyl-carrier protein] + NAD+ (R07765, EC 1.3.1.9). Catalysed by enoyl-[acyl-carrier protein] reductase II: H9Q80_13125.

Modules complete in this genome
- Fatty acid biosynthesis, initiation (M00082)
- Fatty acid biosynthesis, elongation (M00083)
